# Metabolic pathways - Xanthomonas citri subsp. citri 306 (part 3 of 8)
KEGG pathway xct01100
Organism: Xanthomonas citri subsp. citri 306 (Prokaryotes > Bacteria > other Gammaproteobacteria > Xanthomonas)
Genes are placed on KEGG's reference pathway by orthology. The organism may not use every step.

UDP-MurNAc biosynthesis, Fru-6P => UDP-MurNAc (module M00995, complete in this genome):
(4) N-Acetyl-alpha-D-glucosamine 1-phosphate <=> UDP-N-acetyl-alpha-D-glucosamine. UTP + N-Acetyl-alpha-D-glucosamine 1-phosphate <=> Diphosphate + UDP-N-acetyl-alpha-D-glucosamine (R00416, EC 2.7.7.23). Catalysed by bifunctional UDP-N-acetylglucosamine pyrophosphorylase / glucosamine-1-phosphate N-acetyltransferase: J151_03830.
(5) UDP-N-acetyl-alpha-D-glucosamine <=> UDP-N-acetyl-3-(1-carboxyvinyl)-D-glucosamine. Phosphoenolpyruvate + UDP-N-acetyl-alpha-D-glucosamine <=> UDP-N-acetyl-3-(1-carboxyvinyl)-D-glucosamine + Orthophosphate (R00660, EC 2.5.1.7). Catalysed by UDP-N-acetylglucosamine 1-carboxyvinyltransferase: J151_03150.
(6) UDP-N-acetyl-3-(1-carboxyvinyl)-D-glucosamine <=> UDP-N-acetylmuramate. UDP-N-acetylmuramate + NAD+ <=> UDP-N-acetyl-3-(1-carboxyvinyl)-D-glucosamine + NADH + H+ (R03191, EC 1.3.1.98). Catalysed by UDP-N-acetylmuramate dehydrogenase: J151_01960. Alternatively: UDP-N-acetylmuramate + NADP+ <=> UDP-N-acetyl-3-(1-carboxyvinyl)-D-glucosamine + NADPH + H+ (R03192, EC 1.3.1.98). Catalysed by UDP-N-acetylmuramate dehydrogenase: J151_01960.

Methylcitrate cycle (module M00982, complete in this genome):
(1) Oxaloacetate + Propanoyl-CoA <=> 2-Methylcitrate. 2-Methylcitrate + CoA <=> Propanoyl-CoA + Oxaloacetate + H2O (R00931, EC 2.3.3.5). Catalysed by 2-methylcitrate synthase: J151_01272.
(2) 2-Methylcitrate <=> 2-Methyl-trans-aconitate. 2-Methylcitrate <=> 2-Methyl-trans-aconitate + H2O (R11263, EC 4.2.1.117). Catalysed by 2-methylcitrate dehydratase (2-methyl-trans-aconitate forming): J151_01273.
(3) 2-Methyl-trans-aconitate <=> (Z)-But-2-ene-1,2,3-tricarboxylate (R11264, EC 5.3.3.-). Catalysed by 2-methylaconitate isomerase: J151_01276.
(4) (Z)-But-2-ene-1,2,3-tricarboxylate <=> (2S,3R)-3-Hydroxybutane-1,2,3-tricarboxylate. (2S,3R)-3-Hydroxybutane-1,2,3-tricarboxylate <=> (Z)-But-2-ene-1,2,3-tricarboxylate + H2O (R04425, EC 4.2.1.99). Catalysed by aconitate hydratase 2 / 2-methylisocitrate dehydratase: J151_02041; aconitate hydratase A / 2-methylisocitrate dehydratase: J151_02038.
(5) (2S,3R)-3-Hydroxybutane-1,2,3-tricarboxylate <=> Succinate. (2S,3R)-3-Hydroxybutane-1,2,3-tricarboxylate <=> Pyruvate + Succinate (R00409, EC 4.1.3.30). Catalysed by isocitrate/methylisocitrate lyase: J151_00375; methylisocitrate lyase: J151_01271.
(6) Succinate <=> Fumarate. Reaction R02164. No gene is listed for this step.
(7) Fumarate <=> (S)-Malate. (S)-Malate <=> Fumarate + H2O (R01082, EC 4.2.1.2). Catalysed by fumarate hydratase, class I: J151_01607; fumarate hydratase, class II: J151_01694.
(8) (S)-Malate <=> Oxaloacetate. (S)-Malate + NAD+ <=> Oxaloacetate + NADH + H+ (R00342, EC 1.1.1.37). Catalysed by malate dehydrogenase: J151_01133.

Tryptophan biosynthesis, chorismate => tryptophan (module M00023, complete in this genome):
(1) Chorismate <=> Anthranilate. Chorismate + Ammonia <=> Anthranilate + Pyruvate + H2O (R00985, EC 4.1.3.27). Catalysed by anthranilate synthase component I: J151_00599; anthranilate synthase component II: J151_00601. Alternatively: Chorismate + L-Glutamine <=> Anthranilate + Pyruvate + L-Glutamate (R00986, EC 4.1.3.27). Catalysed by anthranilate synthase component I: J151_00599; anthranilate synthase component II: J151_00601.
(2) Anthranilate <=> N-(5-Phospho-D-ribosyl)anthranilate. N-(5-Phospho-D-ribosyl)anthranilate + Diphosphate <=> Anthranilate + 5-Phospho-alpha-D-ribose 1-diphosphate (R01073, EC 2.4.2.18). Catalysed by anthranilate phosphoribosyltransferase: J151_00603.
(3) N-(5-Phospho-D-ribosyl)anthranilate <=> 1-(2-Carboxyphenylamino)-1-deoxy-D-ribulose 5-phosphate (R03509, EC 5.3.1.24). Catalysed by phosphoribosylanthranilate isomerase: J151_02900.
(4) 1-(2-Carboxyphenylamino)-1-deoxy-D-ribulose 5-phosphate <=> Indoleglycerol phosphate. 1-(2-Carboxyphenylamino)-1-deoxy-D-ribulose 5-phosphate <=> Indoleglycerol phosphate + CO2 + H2O (R03508, EC 4.1.1.48). Catalysed by indole-3-glycerol phosphate synthase: J151_00604.
(5) Indoleglycerol phosphate <=> L-Tryptophan. L-Serine + Indoleglycerol phosphate <=> L-Tryptophan + D-Glyceraldehyde 3-phosphate + H2O (R02722, EC 4.2.1.20). Catalysed by tryptophan synthase alpha chain: J151_02896; tryptophan synthase beta chain: J151_02898.

Glyoxylate cycle (module M00012, complete in this genome):
(1) Acetyl-CoA + Oxaloacetate <=> Citrate. Reaction R00351 (J151_03573, J151_01272), as in step 1 of module M00010.
(2) Citrate <=> cis-Aconitate. Reaction R01325 (J151_02038, J151_02041), as in step 2 of module M00010.
(3) cis-Aconitate <=> Isocitrate. Reaction R01900 (J151_02038, J151_02041), as in step 2 of module M00010.
(4) Isocitrate <=> Glyoxylate. Isocitrate <=> Succinate + Glyoxylate (R00479, EC 4.1.3.1). Catalysed by isocitrate/methylisocitrate lyase: J151_00375.
(5) Acetyl-CoA + Glyoxylate <=> (S)-Malate. (S)-Malate + CoA <=> Acetyl-CoA + H2O + Glyoxylate (R00472, EC 2.3.3.9). Catalysed by malate synthase: J151_00374.
(6) (S)-Malate <=> Oxaloacetate. Reaction R00342 (J151_01133), as in step 8 of module M00982.

Threonine biosynthesis, aspartate => homoserine => threonine (module M00018, complete in this genome):
(1) L-Aspartate <=> 4-Phospho-L-aspartate. Reaction R00480 (J151_01976, J151_03096), as in step 1 of module M00016.
(2) 4-Phospho-L-aspartate <=> L-Aspartate 4-semialdehyde. Reaction R02291 (J151_02905), as in step 2 of module M00016.
(3) L-Aspartate 4-semialdehyde <=> L-Homoserine. L-Homoserine + NAD+ <=> L-Aspartate 4-semialdehyde + NADH + H+ (R01773, EC 1.1.1.3). Catalysed by homoserine dehydrogenase: J151_03224; bifunctional aspartokinase / homoserine dehydrogenase 1: J151_01976. Alternatively: L-Homoserine + NADP+ <=> L-Aspartate 4-semialdehyde + NADPH + H+ (R01775, EC 1.1.1.3). Catalysed by homoserine dehydrogenase: J151_03224; bifunctional aspartokinase / homoserine dehydrogenase 1: J151_01976.
(4) L-Homoserine <=> O-Phospho-L-homoserine. ATP + L-Homoserine <=> ADP + O-Phospho-L-homoserine (R01771, EC 2.7.1.39). Catalysed by homoserine kinase: J151_01977.
(5) O-Phospho-L-homoserine <=> L-Threonine. O-Phospho-L-homoserine + H2O <=> L-Threonine + Orthophosphate (R01466, EC 4.2.3.1). Catalysed by threonine synthase: J151_01979.

Pyrimidine deoxyribonucleotide biosynthesis, UDP => dTTP (module M00938, complete in this genome):
(1) UDP <=> dUDP. Reaction R02018 (J151_04253, J151_04252), as in step 7 of module M00053.
(2) dUDP <=> dUTP. Reaction R02331 (J151_02174), as in step 8 of module M00053.
(3) dUTP <=> dUMP. dUTP + H2O <=> dUMP + Diphosphate (R02100, EC 3.6.1.23). Catalysed by dUTP diphosphatase: J151_04092.
(4) dUMP <=> dTMP. dUMP + 5,10-Methylenetetrahydrofolate <=> Dihydrofolate + dTMP (R02101, EC 2.1.1.45). Catalysed by thymidylate synthase: J151_00969.
(5) dTMP <=> dTDP. ATP + dTMP <=> ADP + dTDP (R02094, EC 2.7.4.9). Catalysed by dTMP kinase: J151_04193.
(6) dTDP <=> dTTP. ATP + dTDP <=> ADP + dTTP (R02093, EC 2.7.4.6). Catalysed by nucleoside-diphosphate kinase: J151_02174.

Adenine ribonucleotide degradation, AMP => Urate (module M00958, complete in this genome):
(1) AMP <=> IMP. Reaction R00181. No gene is listed for this step.
(2) IMP <=> Inosine. IMP + H2O <=> Inosine + Orthophosphate (R01126, EC 3.1.3.5). Catalysed by 5'-nucleotidase: J151_01748; 5'/3'-nucleotidase: J151_01879.
(3) From the substrate of step 1: AMP <=> Adenosine. AMP + H2O <=> Adenosine + Orthophosphate (R00183, EC 3.1.3.5). Catalysed by 5'-nucleotidase: J151_01748; 5'/3'-nucleotidase: J151_01879.
(4) Adenosine <=> Inosine. Adenosine + H2O <=> Inosine + Ammonia (R01560, EC 3.5.4.4). Catalysed by adenosine deaminase: J151_00427; purine-nucleoside/S-methyl-5'-thioadenosine phosphorylase / adenosine deaminase: J151_03401.
(5) Inosine <=> Hypoxanthine. Inosine + Orthophosphate <=> Hypoxanthine + alpha-D-Ribose 1-phosphate (R01863, EC 2.4.2.1). Catalysed by purine-nucleoside/S-methyl-5'-thioadenosine phosphorylase / adenosine deaminase: J151_03401.
(6) Hypoxanthine <=> Xanthine. Hypoxanthine + NAD+ + H2O <=> Xanthine + NADH + H+ (R01768, EC 1.17.1.4). Catalysed by xanthine dehydrogenase YagR molybdenum-binding subunit: J151_01324, J151_03077; xanthine dehydrogenase YagS FAD-binding subunit: J151_01325, J151_03078; xanthine dehydrogenase YagT iron-sulfur-binding subunit: J151_01326, J151_03079.
(7) Xanthine <=> Urate. Xanthine + NAD+ + H2O <=> Urate + NADH + H+ (R02103, EC 1.17.1.4). Catalysed by xanthine dehydrogenase YagR molybdenum-binding subunit: J151_01324, J151_03077; xanthine dehydrogenase YagS FAD-binding subunit: J151_01325, J151_03078; xanthine dehydrogenase YagT iron-sulfur-binding subunit: J151_01326, J151_03079.

Guanine ribonucleotide biosynthesis, IMP => GDP,GTP (module M00050, complete in this genome):
(1) IMP <=> Xanthosine 5'-phosphate. IMP + NAD+ + H2O <=> Xanthosine 5'-phosphate + NADH + H+ (R01130, EC 1.1.1.205). Catalysed by IMP dehydrogenase: J151_02460.
(2) Xanthosine 5'-phosphate <=> GMP. ATP + Xanthosine 5'-phosphate + Ammonia <=> AMP + Diphosphate + GMP (R01230, EC 6.3.5.2). Catalysed by GMP synthase (glutamine-hydrolysing): J151_02459, J151_04397. Alternatively: ATP + Xanthosine 5'-phosphate + L-Glutamine + H2O <=> AMP + Diphosphate + GMP + L-Glutamate (R01231, EC 6.3.5.2). Catalysed by GMP synthase (glutamine-hydrolysing): J151_02459, J151_04397.
(3) GMP <=> GDP. ATP + GMP <=> ADP + GDP (R00332, EC 2.7.4.8). Catalysed by guanylate kinase: J151_03580.
(4) GDP <=> GTP. ATP + GDP <=> ADP + GTP (R00330, EC 2.7.4.6). Catalysed by nucleoside-diphosphate kinase: J151_02174.

Pyrimidine ribonucleotide biosynthesis, UMP => UDP/UTP,CDP/CTP (module M00052, complete in this genome):
(1) UMP <=> UDP. ATP + UMP <=> ADP + UDP (R00158, EC 2.7.4.22). Catalysed by uridylate kinase: J151_01565.
(2) UDP <=> UTP. ATP + UDP <=> ADP + UTP (R00156, EC 2.7.4.6). Catalysed by nucleoside-diphosphate kinase: J151_02174.
(3) UTP <=> CTP. ATP + UTP + Ammonia <=> ADP + Orthophosphate + CTP (R00571, EC 6.3.4.2). Catalysed by CTP synthase: J151_01870. Alternatively: ATP + UTP + L-Glutamine + H2O <=> ADP + Orthophosphate + CTP + L-Glutamate (R00573, EC 6.3.4.2). Catalysed by CTP synthase: J151_01870.
(4) CTP <=> CDP. ATP + CDP <=> ADP + CTP (R00570, EC 2.7.4.6). Catalysed by nucleoside-diphosphate kinase: J151_02174.

Glucuronate degradation, glucuronate => pyruvate + glyceraldehyde-3P (module M00061, complete in this genome):
(1) D-Glucuronate <=> D-Fructuronate (R01482, EC 5.3.1.12). Catalysed by glucuronate isomerase: J151_04432.
(2) D-Fructuronate <=> D-Mannonate. D-Mannonate + NAD+ <=> D-Fructuronate + NADH + H+ (R02454, EC 1.1.1.57). Catalysed by fructuronate reductase: J151_04415.
(3) D-Mannonate <=> 2-Dehydro-3-deoxy-D-gluconate. D-Mannonate <=> 2-Dehydro-3-deoxy-D-gluconate + H2O (R05606, EC 4.2.1.8). Catalysed by mannonate dehydratase: J151_04412.
(4) 2-Dehydro-3-deoxy-D-gluconate <=> 2-Dehydro-3-deoxy-6-phospho-D-gluconate. ATP + 2-Dehydro-3-deoxy-D-gluconate <=> ADP + 2-Dehydro-3-deoxy-6-phospho-D-gluconate (R01541, EC 2.7.1.45). Catalysed by 2-dehydro-3-deoxygluconokinase: J151_00258.
(5) 2-Dehydro-3-deoxy-6-phospho-D-gluconate <=> Pyruvate + D-Glyceraldehyde 3-phosphate. 2-Dehydro-3-deoxy-6-phospho-D-gluconate <=> D-Glyceraldehyde 3-phosphate + Pyruvate (R05605, EC 4.1.2.14). Catalysed by 2-dehydro-3-deoxyphosphogluconate aldolase / (4S)-4-hydroxy-2-oxoglutarate aldolase: J151_02226.

Tyrosine degradation, tyrosine => homogentisate (module M00044, complete in this genome):
(1) L-Tyrosine <=> 3-(4-Hydroxyphenyl)pyruvate. L-Tyrosine + 2-Oxoglutarate <=> 3-(4-Hydroxyphenyl)pyruvate + L-Glutamate (R00734, EC 2.6.1.57, 2.6.1.9). Catalysed by histidinol-phosphate aminotransferase: J151_01780, J151_01986, J151_03607; aromatic-amino-acid transaminase: J151_00239.
(2) 3-(4-Hydroxyphenyl)pyruvate <=> Homogentisate. 3-(4-Hydroxyphenyl)pyruvate + Oxygen <=> Homogentisate + CO2 (R02521, EC 1.13.11.27). Catalysed by 4-hydroxyphenylpyruvate dioxygenase: J151_00576.
(3) Homogentisate <=> 4-Maleylacetoacetate. Homogentisate + Oxygen <=> 4-Maleylacetoacetate (R02519, EC 1.13.11.5). Catalysed by homogentisate 1,2-dioxygenase: J151_00577.
(4) 4-Maleylacetoacetate <=> 4-Fumarylacetoacetate (R03181, EC 5.2.1.2). Catalysed by maleylacetoacetate isomerase: J151_03794.
(5) 4-Fumarylacetoacetate <=> Acetoacetate + Fumarate. Acetoacetate + Fumarate <=> 4-Fumarylacetoacetate + H2O (R01364, EC 3.7.1.2). Catalysed by fumarylacetoacetate (FAA) hydrolase: J151_03795.

Histidine degradation, histidine => N-formiminoglutamate => glutamate (module M00045, complete in this genome):
(1) L-Histidine <=> Urocanate. L-Histidine <=> Urocanate + Ammonia (R01168, EC 4.3.1.3). Catalysed by histidine ammonia-lyase: J151_01790.
(2) Urocanate <=> 4-Imidazolone-5-propanoate. 4-Imidazolone-5-propanoate <=> Urocanate + H2O (R02914, EC 4.2.1.49). Catalysed by urocanate hydratase: J151_01788.
(3) 4-Imidazolone-5-propanoate <=> N-Formimino-L-glutamate. 4-Imidazolone-5-propanoate + H2O <=> N-Formimino-L-glutamate (R02288, EC 3.5.2.7). Catalysed by imidazolonepropionase: J151_01791.
(4) N-Formimino-L-glutamate <=> N-Formyl-L-glutamate. N-Formimino-L-glutamate + H2O <=> N-Formyl-L-glutamate + Ammonia (R02286, EC 3.5.3.13). Catalysed by formimidoylglutamate deiminase: J151_01792.
(5) N-Formyl-L-glutamate <=> L-Glutamate. N-Formyl-L-glutamate + H2O <=> Formate + L-Glutamate (R00525, EC 3.5.1.68). Catalysed by N-formylglutamate deformylase: J151_01789.

Pantothenate biosynthesis, valine/L-aspartate => pantothenate (module M00119, complete in this genome):
(1) L-Valine <=> 3-Methyl-2-oxobutanoic acid. Reaction R01214 (J151_01053), as in step 5 of module M00019.
(2) 3-Methyl-2-oxobutanoic acid <=> 2-Dehydropantoate. 5,10-Methylenetetrahydrofolate + 3-Methyl-2-oxobutanoic acid + H2O <=> Tetrahydrofolate + 2-Dehydropantoate (R01226, EC 2.1.2.11). Catalysed by 3-methyl-2-oxobutanoate hydroxymethyltransferase: J151_01942.
(3) 2-Dehydropantoate <=> (R)-Pantoate. (R)-Pantoate + NADP+ <=> 2-Dehydropantoate + NADPH + H+ (R02472, EC 1.1.1.169). Catalysed by 2-dehydropantoate 2-reductase: J151_04246.
(4) New starting compound: L-Aspartate <=> beta-Alanine. L-Aspartate <=> beta-Alanine + CO2 (R00489, EC 4.1.1.11). Catalysed by aspartate 1-decarboxylase: J151_01944.
(5) (R)-Pantoate + beta-Alanine <=> Pantothenate. ATP + (R)-Pantoate + beta-Alanine <=> AMP + Diphosphate + Pantothenate (R02473, EC 6.3.2.1). Catalysed by pantoate--beta-alanine ligase: J151_01943.

Coenzyme A biosynthesis, pantothenate => CoA (module M00120, complete in this genome):
(1) Pantothenate <=> D-4'-Phosphopantothenate. ATP + Pantothenate <=> ADP + D-4'-Phosphopantothenate (R03018, EC 2.7.1.33). Catalysed by type III pantothenate kinase: J151_04196.
(2) D-4'-Phosphopantothenate <=> (R)-4'-Phosphopantothenoyl-L-cysteine. CTP + D-4'-Phosphopantothenate + L-Cysteine <=> CMP + Diphosphate + (R)-4'-Phosphopantothenoyl-L-cysteine (R04231, EC 6.3.2.5). Catalysed by phosphopantothenoylcysteine decarboxylase / phosphopantothenate---cysteine ligase: J151_04093.
(3) (R)-4'-Phosphopantothenoyl-L-cysteine <=> Pantetheine 4'-phosphate. (R)-4'-Phosphopantothenoyl-L-cysteine <=> Pantetheine 4'-phosphate + CO2 (R03269, EC 4.1.1.36). Catalysed by phosphopantothenoylcysteine decarboxylase / phosphopantothenate---cysteine ligase: J151_04093.
(4) Pantetheine 4'-phosphate <=> Dephospho-CoA. ATP + Pantetheine 4'-phosphate <=> Diphosphate + Dephospho-CoA (R03035, EC 2.7.7.3). Catalysed by pantetheine-phosphate adenylyltransferase: J151_02704.
(5) Dephospho-CoA <=> CoA. ATP + Dephospho-CoA <=> ADP + CoA (R00130, EC 2.7.1.24). Catalysed by dephospho-CoA kinase: J151_03433.

Biotin biosynthesis, pimeloyl-ACP/CoA => biotin (module M00123, complete in this genome):
(1) Pimeloyl-[acyl-carrier protein] <=> 8-Amino-7-oxononanoate. Pimeloyl-[acyl-carrier protein] + L-Alanine <=> 8-Amino-7-oxononanoate + Acyl-carrier protein + CO2 (R10124, EC 2.3.1.47). Catalysed by 8-amino-7-oxononanoate synthase: J151_00509.
(2) New starting compound: Pimeloyl-CoA <=> 8-Amino-7-oxononanoate. Pimeloyl-CoA + L-Alanine <=> 8-Amino-7-oxononanoate + CoA + CO2 (R03210, EC 2.3.1.47). Catalysed by 8-amino-7-oxononanoate synthase: J151_00509.
(3) 8-Amino-7-oxononanoate <=> 7,8-Diaminononanoate. S-Adenosyl-L-methionine + 8-Amino-7-oxononanoate <=> S-Adenosyl-4-methylthio-2-oxobutanoate + 7,8-Diaminononanoate (R03231, EC 2.6.1.62). Catalysed by adenosylmethionine---8-amino-7-oxononanoate aminotransferase: J151_03254.
(4) 7,8-Diaminononanoate <=> Dethiobiotin. ATP + 7,8-Diaminononanoate + CO2 <=> ADP + Orthophosphate + Dethiobiotin (R03182, EC 6.3.3.3). Catalysed by dethiobiotin synthetase: J151_03802.
(5) Dethiobiotin <=> Biotin. Dethiobiotin + Sulfur donor + 2 S-Adenosyl-L-methionine + 2 e- + 2 H+ <=> Biotin + 2 L-Methionine + 2 5'-Deoxyadenosine (R01078, EC 2.8.1.6). Catalysed by biotin synthase: J151_00510.

Galactonate degradation, De Ley-Doudoroff pathway, galactonate => glycerate-3P (module M00552, complete in this genome):
(1) D-Galactonate <=> 2-Dehydro-3-deoxy-D-galactonate. D-Galactonate <=> 2-Dehydro-3-deoxy-D-galactonate + H2O (R03033, EC 4.2.1.6). Catalysed by galactonate dehydratase: J151_01919.
(2) 2-Dehydro-3-deoxy-D-galactonate <=> 2-Dehydro-3-deoxy-6-phospho-D-galactonate. ATP + 2-Dehydro-3-deoxy-D-galactonate <=> ADP + 2-Dehydro-3-deoxy-6-phospho-D-galactonate (R03387, EC 2.7.1.58). Catalysed by 2-dehydro-3-deoxygalactonokinase: J151_01917.
(3) 2-Dehydro-3-deoxy-6-phospho-D-galactonate <=> D-Glyceraldehyde 3-phosphate. 2-Dehydro-3-deoxy-6-phospho-D-galactonate <=> Pyruvate + D-Glyceraldehyde 3-phosphate (R01064, EC 4.1.2.21). Catalysed by 2-dehydro-3-deoxyphosphogalactonate aldolase: J151_01920.
(4) D-Glyceraldehyde 3-phosphate <=> 3-Phospho-D-glyceroyl phosphate. Reaction R01061 (J151_03536), as in step 6 of module M00001.
(5) 3-Phospho-D-glyceroyl phosphate <=> 3-Phospho-D-glycerate. Reaction R01512 (J151_03531), as in step 7 of module M00001.

Molybdenum cofactor biosynthesis, GTP => molybdenum cofactor (module M00880, complete in this genome):
(1) GTP <=> (8S)-3',8-Cyclo-7,8-dihydroguanosine 5'-triphosphate. GTP + S-Adenosyl-L-methionine + Reduced acceptor <=> (8S)-3',8-Cyclo-7,8-dihydroguanosine 5'-triphosphate + 5'-Deoxyadenosine + L-Methionine + Acceptor (R09394, EC 4.1.99.22). Catalysed by GTP 3',8-cyclase: J151_01231.
(2) (8S)-3',8-Cyclo-7,8-dihydroguanosine 5'-triphosphate <=> Precursor Z. (8S)-3',8-Cyclo-7,8-dihydroguanosine 5'-triphosphate + H2O <=> Precursor Z + Diphosphate (R11372, EC 4.6.1.17). Catalysed by cyclic pyranopterin monophosphate synthase: J151_01232.
(3) Precursor Z <=> Molybdopterin. Precursor Z + 2 Thiocarboxy-[sulfur-carrier protein] <=> Molybdopterin + 2 Sulfur-carrier protein (R09395, EC 2.8.1.12). Catalysed by molybdopterin synthase catalytic subunit: J151_01234.
(4) Molybdopterin <=> Adenylated molybdopterin. ATP + Molybdopterin <=> Diphosphate + Adenylated molybdopterin (R09726, EC 2.7.7.75). Catalysed by molybdopterin adenylyltransferase: J151_01068.
(5) Adenylated molybdopterin <=> Molybdoenzyme molybdenum cofactor. Adenylated molybdopterin + Molybdate <=> Molybdoenzyme molybdenum cofactor + AMP + H2O (R09735, EC 2.10.1.1). Catalysed by molybdopterin molybdotransferase: J151_02181, J151_02191.

Methionine degradation (module M00035, complete in this genome):
(1) L-Methionine <=> S-Adenosyl-L-methionine. Reaction R00177 (J151_00939), as in step 1 of module M00034.
(2) S-Adenosyl-L-methionine <=> S-Adenosyl-L-homocysteine. S-Adenosyl-L-methionine + DNA cytosine <=> S-Adenosyl-L-homocysteine + 5-Methylcytosine in DNA (R04858, EC 2.1.1.37). Catalysed by DNA (cytosine-5)-methyltransferase 1: J151_02375.
(3) S-Adenosyl-L-homocysteine <=> L-Homocysteine. S-Adenosyl-L-homocysteine + H2O <=> Adenosine + L-Homocysteine (R00192, EC 3.13.2.1). Catalysed by adenosylhomocysteinase: J151_00930.
(4) L-Serine + L-Homocysteine <=> L-Cystathionine. L-Serine + L-Homocysteine <=> L-Cystathionine + H2O (R01290, EC 4.2.1.22). Catalysed by cystathionine beta-synthase: J151_03789.

Adenine ribonucleotide biosynthesis, IMP => ADP,ATP (module M00049, complete in this genome):
(1) IMP <=> N6-(1,2-Dicarboxyethyl)-AMP. GTP + IMP + L-Aspartate <=> GDP + Orthophosphate + N6-(1,2-Dicarboxyethyl)-AMP (R01135, EC 6.3.4.4). Catalysed by adenylosuccinate synthase: J151_01293.
(2) N6-(1,2-Dicarboxyethyl)-AMP <=> AMP. N6-(1,2-Dicarboxyethyl)-AMP <=> Fumarate + AMP (R01083, EC 4.3.2.2). Catalysed by adenylosuccinate lyase: J151_01691.
(3) AMP <=> ADP. ATP + AMP <=> 2 ADP (R00127, EC 2.7.4.3). Catalysed by adenylate kinase: J151_03621.
(4) ADP <=> ATP. ATP + NDP <=> ADP + Nucleoside triphosphate (R00331, EC 2.7.4.6). Catalysed by nucleoside-diphosphate kinase: J151_02174.

CMP-KDO biosynthesis, ribulose-5P => CMP-KDO (module M00063, complete in this genome):
(1) D-Ribulose 5-phosphate <=> D-Arabinose 5-phosphate. D-Arabinose 5-phosphate <=> D-Ribulose 5-phosphate (R01530, EC 5.3.1.13). Catalysed by arabinose-5-phosphate isomerase: J151_03152.
(2) D-Arabinose 5-phosphate <=> 3-Deoxy-D-manno-octulosonate 8-phosphate. 3-Deoxy-D-manno-octulosonate 8-phosphate + Orthophosphate <=> Phosphoenolpyruvate + D-Arabinose 5-phosphate + H2O (R03254, EC 2.5.1.55). Catalysed by 2-dehydro-3-deoxyphosphooctonate aldolase (KDO 8-P synthase): J151_01871.
(3) 3-Deoxy-D-manno-octulosonate 8-phosphate <=> 3-Deoxy-D-manno-octulosonate. 3-Deoxy-D-manno-octulosonate 8-phosphate + H2O <=> 3-Deoxy-D-manno-octulosonate + Orthophosphate (R03350, EC 3.1.3.45). Catalysed by 3-deoxy-D-manno-octulosonate 8-phosphate phosphatase (KDO 8-P phosphatase): J151_03153.
(4) 3-Deoxy-D-manno-octulosonate <=> CMP-3-deoxy-D-manno-octulosonate. CTP + 3-Deoxy-D-manno-octulosonate <=> Diphosphate + CMP-3-deoxy-D-manno-octulosonate (R03351, EC 2.7.7.38). Catalysed by 3-deoxy-manno-octulosonate cytidylyltransferase (CMP-KDO synthetase): J151_02249.

Assimilatory sulfate reduction, sulfate => H2S (module M00176, complete in this genome):
(1) Sulfate <=> Adenylyl sulfate. ATP + Sulfate <=> Diphosphate + Adenylyl sulfate (R00529, EC 2.7.7.4). Catalysed by bifunctional enzyme CysN/CysC: J151_03513; sulfate adenylyltransferase subunit 2: J151_03514.
(2) Adenylyl sulfate <=> 3'-Phosphoadenylyl sulfate. ATP + Adenylyl sulfate <=> ADP + 3'-Phosphoadenylyl sulfate (R00509, EC 2.7.1.25). Catalysed by bifunctional enzyme CysN/CysC: J151_03513.
(3) 3'-Phosphoadenylyl sulfate <=> Sulfite. Thioredoxin + 3'-Phosphoadenylyl sulfate <=> Thioredoxin disulfide + Sulfite + Adenosine 3',5'-bisphosphate (R02021, EC 1.8.4.8). Catalysed by phosphoadenosine phosphosulfate reductase: J151_03517.
(4) Sulfite <=> Hydrogen sulfide. Hydrogen sulfide + 3 NADP+ + 3 H2O <=> Sulfite + 3 NADPH + 3 H+ (R00858, EC 1.8.1.2). Catalysed by sulfite reductase (NADPH) flavoprotein alpha-component: J151_03133, J151_03515, J151_04214; sulfite reductase (NADPH) hemoprotein beta-component: J151_03516.

Glycine cleavage system (module M00621, complete in this genome):
(1) Glycine + Lipoylprotein <=> [Protein]-S8-aminomethyldihydrolipoyllysine + CO2 (R03425, EC 1.4.4.2). Catalysed by glycine cleavage system P protein (glycine dehydrogenase): J151_01353.
(2) [Protein]-S8-aminomethyldihydrolipoyllysine + Tetrahydrofolate <=> Dihydrolipoylprotein + 5,10-Methylenetetrahydrofolate + Ammonia (R04125, EC 2.1.2.10). Catalysed by glycine cleavage system T protein (aminomethyltransferase): J151_03247.
(3) Dihydrolipoylprotein <=> Lipoylprotein. Dihydrolipoylprotein + NAD+ <=> Lipoylprotein + NADH + H+ (R03815, EC 1.8.1.4). Catalysed by dihydrolipoyl dehydrogenase: J151_01685, J151_03844.
(4) From the substrate of step 2: Glycine + Tetrahydrofolate <=> Ammonia + 5,10-Methylenetetrahydrofolate. Glycine + Tetrahydrofolate + NAD+ <=> 5,10-Methylenetetrahydrofolate + Ammonia + CO2 + NADH + H+ (R01221, EC 1.4.1.27). Catalysed by glycine cleavage system P protein (glycine dehydrogenase): J151_01353; dihydrolipoyl dehydrogenase: J151_01685, J151_03844; glycine cleavage system T protein (aminomethyltransferase): J151_03247; glycine cleavage system H protein: J151_03246.

Leucine biosynthesis, 2-oxoisovalerate => 2-oxoisocaproate (module M00432, complete in this genome):
(1) 3-Methyl-2-oxobutanoic acid + Acetyl-CoA <=> alpha-Isopropylmalate. alpha-Isopropylmalate + CoA <=> Acetyl-CoA + 3-Methyl-2-oxobutanoic acid + H2O (R01213, EC 2.3.3.13). Catalysed by 2-isopropylmalate synthase: J151_03641.
(2) alpha-Isopropylmalate => (2R,3S)-3-Isopropylmalate. alpha-Isopropylmalate <=> 2-Isopropylmaleate + H2O (R03968, EC 4.2.1.33). Catalysed by 3-isopropylmalate/(R)-2-methylmalate dehydratase large subunit: J151_03644; 3-isopropylmalate/(R)-2-methylmalate dehydratase small subunit: J151_03643. Then: (2R,3S)-3-Isopropylmalate <=> 2-Isopropylmaleate + H2O (R04001, EC 4.2.1.33). Catalysed by 3-isopropylmalate/(R)-2-methylmalate dehydratase large subunit: J151_03644; 3-isopropylmalate/(R)-2-methylmalate dehydratase small subunit: J151_03643.
(3) (2R,3S)-3-Isopropylmalate <=> 4-Methyl-2-oxopentanoate. (2R,3S)-3-Isopropylmalate + NAD+ <=> (2S)-2-Isopropyl-3-oxosuccinate + NADH + H+ (R04426, EC 1.1.1.85). Catalysed by 3-isopropylmalate dehydrogenase: J151_03642. Then: 4-Methyl-2-oxopentanoate + CO2 <=> (2S)-2-Isopropyl-3-oxosuccinate (R01652). Non-enzymatic.

Fatty acid biosynthesis, initiation (module M00082, complete in this genome):
(1) Acetyl-CoA <=> Malonyl-CoA. ATP + Acetyl-CoA + HCO3- <=> ADP + Orthophosphate + Malonyl-CoA (R00742, EC 6.4.1.2). Catalysed by acetyl-CoA carboxylase, biotin carboxylase subunit: J151_00651; acetyl-CoA carboxylase carboxyl transferase subunit alpha: J151_01551; acetyl-CoA carboxylase carboxyl transferase subunit beta: J151_02895; acetyl-CoA carboxylase biotin carboxyl carrier protein: J151_00653.
(2) Malonyl-CoA <=> Malonyl-[acyl-carrier protein]. Malonyl-CoA + Acyl-carrier protein <=> CoA + Malonyl-[acyl-carrier protein] (R01626, EC 2.3.1.39). Catalysed by [acyl-carrier-protein] S-malonyltransferase: J151_00688, J151_01260.
(3) From the substrate of step 1: Acetyl-CoA <=> Acetyl-[acyl-carrier protein]. Reaction R01624. No gene is listed for this step.
(4) Acetyl-[acyl-carrier protein] + Malonyl-[acyl-carrier protein] <=> Acetoacetyl-[acp]. Reaction R04355 (J151_03810, J151_04264, J151_01263), as in step 1 of module M00083.
Alternative to steps 3-4: Acetyl-CoA + Malonyl-[acyl-carrier protein] <=> Acetoacetyl-[acp]. Acetyl-CoA + Malonyl-[acyl-carrier protein] <=> Acetoacetyl-[acp] + CoA + CO2 (R10707, EC 2.3.1.180). Catalysed by 3-oxoacyl-[acyl-carrier-protein] synthase III: J151_01258, J151_02121, J151_02752.

dTDP-L-Rha biosynthesis, Glc-1P => dTDP-L-Rha (module M00793, complete in this genome):
(1) D-Glucose 1-phosphate <=> dTDP-glucose. dTTP + D-Glucose 1-phosphate <=> Diphosphate + dTDP-glucose (R02328, EC 2.7.7.24). Catalysed by glucose-1-phosphate thymidylyltransferase: J151_03769.
(2) dTDP-glucose <=> dTDP-4-oxo-6-deoxy-D-glucose. dTDP-glucose <=> dTDP-4-oxo-6-deoxy-D-glucose + H2O (R06513, EC 4.2.1.46). Catalysed by dTDP-glucose 4,6-dehydratase: J151_03770.
(3) dTDP-4-oxo-6-deoxy-D-glucose <=> dTDP-4-dehydro-beta-L-rhamnose (R06514, EC 5.1.3.13). Catalysed by dTDP-4-dehydrorhamnose 3,5-epimerase: J151_03768.
(4) dTDP-4-dehydro-beta-L-rhamnose <=> dTDP-L-rhamnose. dTDP-L-rhamnose + NADP+ <=> dTDP-4-dehydro-beta-L-rhamnose + NADPH + H+ (R02777, EC 1.1.1.133). Catalysed by dTDP-4-dehydrorhamnose reductase: J151_03767.

Hydroxyproline degradation, trans-4-hydroxy-L-proline => 2-oxoglutarate (module M00948, complete in this genome):
(1) Hydroxyproline <=> cis-4-Hydroxy-D-proline (R03296, EC 5.1.1.8). Catalysed by 4-hydroxyproline epimerase: J151_02731.
(2) cis-4-Hydroxy-D-proline <=> 1-Pyrroline-4-hydroxy-2-carboxylate. cis-4-Hydroxy-D-proline + Acceptor <=> 1-Pyrroline-4-hydroxy-2-carboxylate + Reduced acceptor (R11428, EC 1.5.99.-). Catalysed by D-hydroxyproline dehydrogenase subunit beta: J151_02730; D-hydroxyproline dehydrogenase subunit alpha: J151_02728; D-hydroxyproline dehydrogenase subunit gamma: J151_02729.
(3) 1-Pyrroline-4-hydroxy-2-carboxylate <=> 2,5-Dioxopentanoate. 1-Pyrroline-4-hydroxy-2-carboxylate + H2O <=> 2,5-Dioxopentanoate + Ammonia (R02280, EC 3.5.4.22). Catalysed by 1-pyrroline-4-hydroxy-2-carboxylate deaminase: J151_02727.
(4) 2,5-Dioxopentanoate <=> 2-Oxoglutarate. 2,5-Dioxopentanoate + NADP+ + H2O <=> 2-Oxoglutarate + NADPH + H+ (R00264, EC 1.2.1.26, 1.2.1.3). Catalysed by aldehyde dehydrogenase (NAD+): J151_01009, J151_04420; 2,5-dioxopentanoate dehydrogenase: J151_02726.

UDP-MurNAc biosynthesis, anhMurNAc => UDP-MurNAc (module M00996, complete in this genome):
(1) 1,6-Anhydro-N-acetyl-beta-muramate <=> N-Acetylmuramic acid 6-phosphate. ATP + 1,6-Anhydro-N-acetyl-beta-muramate + H2O <=> ADP + N-Acetylmuramic acid 6-phosphate (R12755, EC 2.7.1.170). Catalysed by anhydro-N-acetylmuramic acid kinase: J151_04078.
(2) N-Acetylmuramic acid 6-phosphate <=> N-Acetylmuramate. N-Acetylmuramic acid 6-phosphate + H2O <=> N-Acetylmuramate + Orthophosphate (R11785, EC 3.1.3.105). Catalysed by N-acetyl-D-muramate 6-phosphate phosphatase: J151_02548.
(3) N-Acetylmuramate <=> N-Acetylmuramic acid alpha-1-phosphate. N-Acetylmuramate + ATP <=> N-Acetylmuramic acid alpha-1-phosphate + ADP (R11024, EC 2.7.1.221). Catalysed by N-acetylmuramate 1-kinase: J151_03139.
(4) N-Acetylmuramic acid alpha-1-phosphate <=> UDP-N-acetylmuramate. N-Acetylmuramic acid alpha-1-phosphate + UTP <=> UDP-N-acetylmuramate + Diphosphate (R11025, EC 2.7.7.99). Catalysed by N-acetyl-alpha-D-muramate 1-phosphate uridylyltransferase: J151_03140.

Phenylalanine biosynthesis, chorismate => phenylpyruvate => phenylalanine (module M00024, complete in this genome):
(1) Chorismate <=> Prephenate (R01715, EC 5.4.99.5). Catalysed by chorismate mutase: J151_03832; chorismate mutase / prephenate dehydratase: J151_01802.
(2) Prephenate <=> Phenylpyruvate. Prephenate <=> Phenylpyruvate + H2O + CO2 (R01373, EC 4.2.1.51, 4.2.1.91). Catalysed by cyclohexadienyl dehydratase: J151_00719; chorismate mutase / prephenate dehydratase: J151_01802.
(3) Phenylpyruvate <=> L-Phenylalanine. L-Phenylalanine + 2-Oxoglutarate <=> Phenylpyruvate + L-Glutamate (R00694, EC 2.6.1.57, 2.6.1.9). Catalysed by histidinol-phosphate aminotransferase: J151_01780, J151_01986, J151_03607; aromatic-amino-acid transaminase: J151_00239.

Proline biosynthesis, glutamate => proline (module M00015, complete in this genome):
(1) L-Glutamate <=> L-Glutamyl 5-phosphate. ATP + L-Glutamate <=> ADP + L-Glutamyl 5-phosphate (R00239, EC 2.7.2.11). Catalysed by glutamate 5-kinase: J151_02516.
(2) L-Glutamyl 5-phosphate <=> L-Glutamate 5-semialdehyde. L-Glutamate 5-semialdehyde + Orthophosphate + NADP+ <=> L-Glutamyl 5-phosphate + NADPH + H+ (R03313, EC 1.2.1.41). Catalysed by glutamate-5-semialdehyde dehydrogenase: J151_02515.
(3) L-Glutamate 5-semialdehyde <=> (S)-1-Pyrroline-5-carboxylate. L-Glutamate 5-semialdehyde <=> (S)-1-Pyrroline-5-carboxylate + H2O (R03314). Non-enzymatic.
(4) (S)-1-Pyrroline-5-carboxylate <=> L-Proline. L-Proline + NADP+ <=> (S)-1-Pyrroline-5-carboxylate + NADPH + H+ (R01251, EC 1.5.1.2). Catalysed by pyrroline-5-carboxylate reductase: J151_03111.
